AGORA2 Blautia nov ERR1022275: Glycine, serine, alanine, and threonine metabolism
Organism: Blautia nov ERR1022275
15 reactions and 16 genes.

reaction | equation | compartment | EC | gene rule | PMID
ASPKi: aspartate kinase, irreversible | L-aspartate + ATP -> 4-Phospho-L-aspartate + ADP | cytosol | - | ERR1022275.contigs.RAST.CDS.1899 or ERR1022275.contigs.RAST.CDS.1726 | -
ASAD: aspartate-semialdehyde dehydrogenase | L-Aspartate 4-semialdehyde + NADP+ + phosphate <-> 4-Phospho-L-aspartate + H+ + NADPH | cytosol | 1.2.1.11 | ERR1022275.contigs.RAST.CDS.894 | -
BETALDHx: betaine-aldehyde dehydrogenase | betaine aldehyde + H2O + NAD+ -> glycine betaine + 2 H+ + NADH | cytosol | 1.2.1.8 | ERR1022275.contigs.RAST.CDS.121 | -
BETALDHy: betaine-aldehyde dehydrogenase | betaine aldehyde + H2O + NADP+ -> glycine betaine + 2 H+ + NADPH | cytosol | 1.2.1.8 | ERR1022275.contigs.RAST.CDS.121 | -
HSDx: homoserine dehydrogenase (NADH) | L-homoserine + NAD+ <-> L-Aspartate 4-semialdehyde + H+ + NADH | cytosol | 1.1.1.3 | ERR1022275.contigs.RAST.CDS.1900 or ERR1022275.contigs.RAST.CDS.1307 | -
HSDy: homoserine dehydrogenase (NADPH) | L-homoserine + NADP+ <-> L-Aspartate 4-semialdehyde + H+ + NADPH | cytosol | 1.1.1.3 | ERR1022275.contigs.RAST.CDS.1900 or ERR1022275.contigs.RAST.CDS.1307 | -
HSK: homoserine kinase | ATP + L-homoserine -> ADP + H+ + O-phosphonato-L-homoserine(2-) | cytosol | 2.7.1.39 | ERR1022275.contigs.RAST.CDS.2814 | -
THRS: Threonine Synthase | H2O + O-phosphonato-L-homoserine(2-) -> phosphate + L-threonine | cytosol | 4.2.3.1 | ERR1022275.contigs.RAST.CDS.280 | -
THRAi: Threonine aldolase | L-threonine -> Acetaldehyde + Glycine | cytosol | - | ERR1022275.contigs.RAST.CDS.3683 | -
THRD: L-threonine dehydrogenase | NAD+ + L-threonine -> L-2-amino-3-oxobutanoic acid + H+ + NADH | cytosol | 1.1.1.103 | ERR1022275.contigs.RAST.CDS.3174 | -
THRD_L: L-Threonine Deaminase | L-threonine -> 2-Oxobutanoate + Ammonium | cytosol | 4.3.1.19 | ERR1022275.contigs.RAST.CDS.2180 | -
PGCDr: 3-Phospho-D-glycerateNAD+ 2-oxidoreductase | 3-Phospho-D-glycerate + NAD+ <-> 3-phosphonatooxypyruvate(3-) + H+ + NADH | cytosol | 1.1.1.95 | ERR1022275.contigs.RAST.CDS.270 or ERR1022275.contigs.RAST.CDS.2623 or ERR1022275.contigs.RAST.CDS.204 | -
PSERT: Phosphoserine Transaminase | 3-phosphonatooxypyruvate(3-) + L-glutamate -> 2-Oxoglutarate + O-Phospho-L-serine | cytosol | 2.6.1.52 | ERR1022275.contigs.RAST.CDS.269 | -
PSP_L: Phosphoserine Phosphatase (L-Serine) | H2O + O-Phospho-L-serine -> phosphate + L-serine | cytosol | 3.1.3.3 | ERR1022275.contigs.RAST.CDS.2814 | -
SPTc: serine-pyruvate aminotransferase | Pyruvate + L-serine <-> L-alanine + 3-hydroxypyruvate | cytosol | 2.6.1.51 | unknown gene and ERR1022275.contigs.RAST.CDS.1646 | -